One subsystem of iOR363 (SystemsBioinformatics/ecmtool), a genome-scale metabolic model of an organism or community that the file does not name: 49 reactions and 23 genes.
The model file names no subsystems; reactions are grouped by the subsystem or pathway that their identifiers have in BiGG, VMH, KEGG or MetaCyc, so a group may be only a fragment of its pathway.

1. nicotinate-nucleotide adenylyltransferase, EC 2.7.7.1, 2.7.7.18
   atp + h + nicrnt <-> dnad + ppi  (cytoplasm)
   Genes: RHE_CH04070

2. Deoxyadenosine deaminase, EC 3.5.4.4
   dad-2 + h2o + h -> din + nh4  (cytoplasm)
   Genes: RHE_CH00197

3. purine-nucleoside phosphorylase (Deoxyinosine), EC 2.4.2.1, 2.4.2.4
   din + pi <-> 2dr1p + hxan  (cytoplasm)
   Genes: RHE_CH00192

4. thymidine phosphorylase, EC 2.4.2.2, 2.4.2.4
   pi + thymd <-> 2dr1p + thym  (cytoplasm)
   Genes: RHE_CH00194

5. purine-nucleoside phosphorylase (Deoxyadenosine), EC 2.4.2.1
   dad-2 + pi <-> 2dr1p + ade  (cytoplasm)
   Genes: RHE_CH00192

6. purine-nucleoside phosphorylase (Deoxyguanosine), EC 2.4.2.1, 2.4.2.4
   dgsn + pi <-> 2dr1p + gua  (cytoplasm)
   Genes: RHE_CH00192

7. deoxyuridine phosphorylase, EC 2.4.2.1, 2.4.2.2, 2.4.2.3
   duri + pi <-> 2dr1p + ura  (cytoplasm)
   Genes: RHE_CH00194 or RHE_CH00192

8. dihydrouracil dehydrogenase (NAD), EC 1.3.1.1
   56dura + nad <-> h + nadh + ura  (cytoplasm)

9. guanine deaminase, EC 3.5.4.3
   gua + h2o + h -> nh4 + xan  (cytoplasm)
   Genes: RHE_CH03130

10. purine-nucleoside phosphorylase (Xanthosine), EC 2.4.2.-, 2.4.2.1
   pi + xtsn <-> r1p + xan  (cytoplasm)
   Genes: RHE_CH00192

11. purine-nucleoside phosphorylase (Inosine), EC 2.4.2.1, 2.4.2.15
   ins + pi <-> hxan + r1p  (cytoplasm)
   Genes: RHE_CH00192

12. hypoxanthine phosphoribosyltransferase (Hypoxanthine)
   hxan + prpp <-> imp + ppi  (cytoplasm)
   Genes: RHE_CH03800

13. 5'-nucleotidase (IMP), EC 3.1.3.5, 3.1.3.99
   h2o + imp -> ins + pi  (cytoplasm)
   Genes: RHE_CH03555

14. purine-nucleoside phosphorylase (Adenosine), EC 2.4.2.1
   adn + pi <-> ade + r1p  (cytoplasm)
   Genes: RHE_CH00192

15. adenine deaminase, EC 3.5.4.2
   ade + h2o + h -> hxan + nh4  (cytoplasm)
   Genes: RHE_CH03094 or RHE_CH03420

16. purine-nucleoside phosphorylase (Guanosine), EC 2.4.2.1, 2.4.2.15
   gsn + pi <-> gua + r1p  (cytoplasm)
   Genes: RHE_CH00192

17. xanthine phosphoribosyltransferase, EC 2.4.2.22, 2.4.2.8
   prpp + xan -> ppi + xmp  (cytoplasm)
   Genes: RHE_CH03800

18. 5'-nucleotidase (XMP), EC 3.1.3.5
   h2o + xmp -> pi + xtsn  (cytoplasm)
   Genes: RHE_CH03555

19. 5'-nucleotidase (dGMP), EC 3.1.3.5, 3.1.3.89
   dgmp + h2o -> dgsn + pi  (cytoplasm)
   Genes: RHE_CH03555

20. 5'-nucleotidase (AMP), EC 3.1.3.5
   amp + h2o -> adn + pi  (cytoplasm)
   Genes: RHE_CH03555

21. Adenosine deaminase, EC 3.5.4.4
   adn + h2o + h -> ins + nh4  (cytoplasm)
   Genes: RHE_CH00197

22. nucleoside-diphosphate kinase (ATP:GDP), EC 2.7.4.6
   atp + gdp <-> adp + gtp  (cytoplasm)
   Genes: RHE_CH01472

23. adenylate kinase, EC 2.7.4.3
   amp + atp <-> 2 adp  (cytoplasm)
   Genes: RHE_CH01696

24. 5'-nucleotidase (GMP), EC 3.1.3.5
   gmp + h2o -> gsn + pi  (cytoplasm)
   Genes: RHE_CH03555

25. deoxyguanylate kinase (dGMP:ATP), EC 2.7.4.12, 2.7.4.13, 2.7.4.8
   atp + dgmp <-> adp + dgdp  (cytoplasm)
   Genes: RHE_CH01448

26. nucleoside-diphosphate kinase (ATP:dGDP), EC 2.7.4.6
   atp + dgdp <-> adp + dgtp  (cytoplasm)
   Genes: RHE_CH01472

27. Nucleoside triphosphate tripolyhydrolase, EC 3.1.5.1
   dgtp + h2o -> dgsn + pppi  (cytoplasm)
   Genes: RHE_CH01817

28. guanylate kinase (GMP:ATP), EC 2.7.4.8
   atp + gmp <-> adp + gdp  (cytoplasm)
   Genes: RHE_CH01448

29. ADPribose diphosphatase, EC 3.6.1.13
   adprib + h2o -> amp + 2 h + r5p  (cytoplasm)
   Genes: RHE_CH01485

30. 5'-nucleotidase (UMP), EC 3.1.3.5
   h2o + ump -> pi + uri  (cytoplasm)
   Genes: RHE_CH03555

31. 5'-nucleotidase (CMP), EC 3.1.3.5, 3.1.3.91
   cmp + h2o -> cytd + pi  (cytoplasm)
   Genes: RHE_CH03555

32. cytidine deaminase, EC 3.5.4.5
   cytd + h2o + h -> nh4 + uri  (cytoplasm)
   Genes: RHE_CH00191

33. Cytosine deaminase, EC 3.5.4.1
   csn + h2o + h -> nh4 + ura  (cytoplasm)
   Genes: RHE_CH02043 or RHE_PB00107

34. 5'-nucleotidase (dCMP), EC 3.1.3.5, 3.1.3.89
   dcmp + h2o -> dcyt + pi  (cytoplasm)
   Genes: RHE_CH03555

35. deoxycytidine deaminase, EC 3.5.4.5
   dcyt + h2o + h -> duri + nh4  (cytoplasm)
   Genes: RHE_CH00191

36. nucleoside-diphosphate kinase (ATP:dUDP), EC 2.7.4.6
   atp + dudp <-> adp + dutp  (cytoplasm)
   Genes: RHE_CH01472

37. dUTP diphosphatase, EC 3.6.1.-, 3.6.1.23, 3.6.1.9
   dutp + h2o -> dump + h + ppi  (cytoplasm)
   Genes: RHE_CH00330

38. thymidylate synthase, EC 2.1.1.45
   dump + mlthf -> dhf + dtmp  (cytoplasm)
   Genes: RHE_CH02799

39. dTMP kinase, EC 2.7.4.12, 2.7.4.13, 2.7.4.9
   atp + dtmp <-> adp + dtdp  (cytoplasm)
   Genes: RHE_CH02160

40. nucleoside-diphosphate kinase (ATP:dTDP), EC 2.7.4.6
   atp + dtdp <-> adp + dttp  (cytoplasm)
   Genes: RHE_CH01472

41. 5'-nucleotidase (dTMP), EC 3.1.3.35, 3.1.3.5, 3.1.3.89
   dtmp + h2o -> pi + thymd  (cytoplasm)
   Genes: RHE_CH03555

42. thymidine kinase (ATP:thymidine), EC 2.7.1.145, 2.7.1.21
   atp + thymd -> adp + dtmp + h  (cytoplasm)
   Genes: RHE_CH03084

43. UMP kinase, EC 2.7.4.14, 2.7.4.22, 2.7.4.4
   atp + ump <-> adp + udp  (cytoplasm)
   Genes: RHE_CH00098

44. nucleoside-diphosphate kinase (ATP:UDP), EC 2.7.4.6
   atp + udp <-> adp + utp  (cytoplasm)
   Genes: RHE_CH01472

45. cytidylate kinase (CMP), EC 2.7.4.14, 2.7.4.25
   atp + cmp <-> adp + cdp  (cytoplasm)
   Genes: RHE_CH00098

46. ribonucleoside-diphosphate reductase (CDP), EC 1.17.4.1
   cdp + trdrd -> dcdp + h2o + trdox  (cytoplasm)

47. nucleoside-diphosphate kinase (ATP:dCDP), EC 2.7.4.6
   atp + dcdp <-> adp + dctp  (cytoplasm)
   Genes: RHE_CH01472

48. dCTP deaminase, EC 3.5.4.13
   dctp + h2o + h -> dutp + nh4  (cytoplasm)
   Genes: RHE_CH00524

49. nucleoside-diphosphate kinase (ATP:CDP), EC 2.7.4.6
   atp + cdp <-> adp + ctp  (cytoplasm)
   Genes: RHE_CH01472

Genes: RHE_CH00194, RHE_CH04070, RHE_CH00197, RHE_CH03555, RHE_CH03094, RHE_CH03420, RHE_CH03800, RHE_CH00192, RHE_CH01472, RHE_CH03130, RHE_CH01817, RHE_CH01696, RHE_CH01448, RHE_CH01485, RHE_CH00191, RHE_CH00330, RHE_CH02799, RHE_CH02043, RHE_PB00107, RHE_CH03084, RHE_CH02160, RHE_CH00098, RHE_CH00524

Subsystem: Nucleotide Salvage Pathway